Biosynthesis of nucleotide sugars - Vreelandella titanicae
KEGG pathway htt01250
Organism: Vreelandella titanicae (Prokaryotes > Bacteria > other Gammaproteobacteria > Vreelandella)
Genes are placed on KEGG's reference pathway by orthology. The organism may not use every step.
Only part of this genome's gene assignments is listed here.
Class: Pathway map

UDP-MurNAc biosynthesis, Fru-6P => UDP-MurNAc (module M00995, complete in this genome):
1. D-Fructose 6-phosphate => D-Glucosamine 6-phosphate. L-Glutamine + D-Fructose 6-phosphate <=> L-Glutamate + D-Glucosamine 6-phosphate (R00768, EC 2.6.1.16). Catalysed by glutamine---fructose-6-phosphate transaminase (isomerizing): glmS (HZS52_04585), glmS (HZS52_20475).
2. D-Glucosamine 6-phosphate => alpha-D-Glucosamine 1-phosphate. alpha-D-Glucosamine 1-phosphate <=> D-Glucosamine 6-phosphate (R02060, EC 5.4.2.10). Catalysed by phosphoglucosamine mutase: glmM (HZS52_02530), glmM (HZS52_20440).
3. alpha-D-Glucosamine 1-phosphate => N-Acetyl-alpha-D-glucosamine 1-phosphate. Acetyl-CoA + alpha-D-Glucosamine 1-phosphate <=> CoA + N-Acetyl-alpha-D-glucosamine 1-phosphate (R05332, EC 2.3.1.157). Catalysed by bifunctional UDP-N-acetylglucosamine pyrophosphorylase / glucosamine-1-phosphate N-acetyltransferase: glmU (HZS52_04580).
4. N-Acetyl-alpha-D-glucosamine 1-phosphate => UDP-N-acetyl-alpha-D-glucosamine. UTP + N-Acetyl-alpha-D-glucosamine 1-phosphate <=> Diphosphate + UDP-N-acetyl-alpha-D-glucosamine (R00416, EC 2.7.7.23). Catalysed by bifunctional UDP-N-acetylglucosamine pyrophosphorylase / glucosamine-1-phosphate N-acetyltransferase: glmU.
5. UDP-N-acetyl-alpha-D-glucosamine => UDP-N-acetyl-3-(1-carboxyvinyl)-D-glucosamine. Phosphoenolpyruvate + UDP-N-acetyl-alpha-D-glucosamine <=> UDP-N-acetyl-3-(1-carboxyvinyl)-D-glucosamine + Orthophosphate (R00660, EC 2.5.1.7). Catalysed by UDP-N-acetylglucosamine 1-carboxyvinyltransferase: murA (HZS52_19285).
6. UDP-N-acetyl-3-(1-carboxyvinyl)-D-glucosamine => UDP-N-acetylmuramate. UDP-N-acetylmuramate + NAD+ <=> UDP-N-acetyl-3-(1-carboxyvinyl)-D-glucosamine + NADH + H+ (R03191, EC 1.3.1.98). Catalysed by UDP-N-acetylmuramate dehydrogenase: murB (HZS52_19030). Alternatively: UDP-N-acetylmuramate + NADP+ <=> UDP-N-acetyl-3-(1-carboxyvinyl)-D-glucosamine + NADPH + H+ (R03192, EC 1.3.1.98). Catalysed by UDP-N-acetylmuramate dehydrogenase: murB.

ADP-LDmanHep biosynthesis, sedoheptulose-7P => ADP-LDmanHep (module M00064, complete in this genome):
1. Sedoheptulose 7-phosphate <=> D-glycero-beta-D-manno-Heptose 7-phosphate (R05645, EC 5.3.1.28). Catalysed by D-sedoheptulose 7-phosphate isomerase: HZS52_19210.
2. D-glycero-beta-D-manno-Heptose 7-phosphate => D-glycero-beta-D-manno-Heptose 1,7-bisphosphate. ATP + D-glycero-beta-D-manno-Heptose 7-phosphate <=> ADP + D-glycero-beta-D-manno-Heptose 1,7-bisphosphate (R05646, EC 2.7.1.167). Catalysed by D-beta-D-heptose 7-phosphate kinase / D-beta-D-heptose 1-phosphate adenosyltransferase: hldE (HZS52_04280).
3. D-glycero-beta-D-manno-Heptose 1,7-bisphosphate => D-glycero-beta-D-manno-Heptose 1-phosphate. D-glycero-beta-D-manno-Heptose 1,7-bisphosphate + H2O <=> D-glycero-beta-D-manno-Heptose 1-phosphate + Orthophosphate (R05647, EC 3.1.3.82). Catalysed by D-glycero-D-manno-heptose 1,7-bisphosphate phosphatase: gmhB (HZS52_04350).
4. D-glycero-beta-D-manno-Heptose 1-phosphate => ADP-D-glycero-beta-D-manno-heptose. ATP + D-glycero-beta-D-manno-Heptose 1-phosphate <=> Diphosphate + ADP-D-glycero-beta-D-manno-heptose (R05644, EC 2.7.7.70). Catalysed by D-beta-D-heptose 7-phosphate kinase / D-beta-D-heptose 1-phosphate adenosyltransferase: hldE.
5. ADP-D-glycero-beta-D-manno-heptose <=> ADP-L-glycero-beta-D-manno-heptose (R05176, EC 5.1.3.20). Catalysed by ADP-L-glycero-D-manno-heptose 6-epimerase: rfaD (HZS52_04335).

UDP-ManNAc3NAcA biosynthesis, UDP-GlcNAc => UDP-ManNAc3NAcA (module M01035, complete in this genome):
1. UDP-N-acetyl-alpha-D-glucosamine => UDP-N-acetyl-2-amino-2-deoxy-D-glucuronate. UDP-N-acetyl-alpha-D-glucosamine + 2 NAD+ + H2O <=> UDP-N-acetyl-2-amino-2-deoxy-D-glucuronate + 2 NADH + 2 H+ (R00421, EC 1.1.1.136). Catalysed by UDP-N-acetyl-D-glucosamine/UDP-N-acetyl-D-galactosamine dehydrogenase: tviB (HZS52_20510).
2. UDP-N-acetyl-2-amino-2-deoxy-D-glucuronate => UDP-2-acetamido-2-deoxy-alpha-D-ribo-hex-3-uluronate. UDP-N-acetyl-2-amino-2-deoxy-D-glucuronate + NAD+ <=> UDP-2-acetamido-2-deoxy-alpha-D-ribo-hex-3-uluronate + NADH + H+ (R10140, EC 1.1.1.335). Catalysed by UDP-N-acetyl-2-amino-2-deoxyglucuronate dehydrogenase: HZS52_20505.
3. UDP-2-acetamido-2-deoxy-alpha-D-ribo-hex-3-uluronate => UDP-2-acetamido-3-amino-2,3-dideoxy-alpha-D-glucuronate. UDP-2-acetamido-2-deoxy-alpha-D-ribo-hex-3-uluronate + L-Glutamate <=> UDP-2-acetamido-3-amino-2,3-dideoxy-alpha-D-glucuronate + 2-Oxoglutarate (R10141, EC 2.6.1.98). Catalysed by UDP-2-acetamido-2-deoxy-ribo-hexuluronate aminotransferase: HZS52_20495.
4. UDP-2-acetamido-3-amino-2,3-dideoxy-alpha-D-glucuronate => UDP-2,3-diacetamido-2,3-dideoxy-alpha-D-glucuronate. Acetyl-CoA + UDP-2-acetamido-3-amino-2,3-dideoxy-alpha-D-glucuronate <=> CoA + UDP-2,3-diacetamido-2,3-dideoxy-alpha-D-glucuronate (R10100, EC 2.3.1.201). Catalysed by UDP-2-acetamido-3-amino-2,3-dideoxy-glucuronate N-acetyltransferase: HZS52_20500.
5. UDP-2,3-diacetamido-2,3-dideoxy-alpha-D-glucuronate <=> UDP-2,3-diacetamido-2,3-dideoxy-alpha-D-mannuronate (R09600, EC 5.1.3.23). Catalysed by UDP-GlcNAc3NAcA epimerase: wecB (HZS52_20515).

CMP-KDO biosynthesis, ribulose-5P => CMP-KDO (module M00063, complete in this genome):
1. D-Ribulose 5-phosphate => D-Arabinose 5-phosphate. D-Arabinose 5-phosphate <=> D-Ribulose 5-phosphate (R01530, EC 5.3.1.13). Catalysed by arabinose-5-phosphate isomerase: HZS52_19320.
2. D-Arabinose 5-phosphate => 3-Deoxy-D-manno-octulosonate 8-phosphate. 3-Deoxy-D-manno-octulosonate 8-phosphate + Orthophosphate <=> Phosphoenolpyruvate + D-Arabinose 5-phosphate + H2O (R03254, EC 2.5.1.55). Catalysed by 2-dehydro-3-deoxyphosphooctonate aldolase (KDO 8-P synthase): kdsA (HZS52_00360).
3. 3-Deoxy-D-manno-octulosonate 8-phosphate => 3-Deoxy-D-manno-octulosonate. 3-Deoxy-D-manno-octulosonate 8-phosphate + H2O <=> 3-Deoxy-D-manno-octulosonate + Orthophosphate (R03350, EC 3.1.3.45). Catalysed by 3-deoxy-D-manno-octulosonate 8-phosphate phosphatase (KDO 8-P phosphatase): HZS52_19325.
4. 3-Deoxy-D-manno-octulosonate => CMP-3-deoxy-D-manno-octulosonate. CTP + 3-Deoxy-D-manno-octulosonate <=> Diphosphate + CMP-3-deoxy-D-manno-octulosonate (R03351, EC 2.7.7.38). Catalysed by 3-deoxy-manno-octulosonate cytidylyltransferase (CMP-KDO synthetase): kdsB (HZS52_19040).

dTDP-L-Rha biosynthesis, Glc-1P => dTDP-L-Rha (module M00793, complete in this genome):
1. D-Glucose 1-phosphate => dTDP-glucose. dTTP + D-Glucose 1-phosphate <=> Diphosphate + dTDP-glucose (R02328, EC 2.7.7.24). Catalysed by glucose-1-phosphate thymidylyltransferase: rfbA (HZS52_20540).
2. dTDP-glucose => dTDP-4-oxo-6-deoxy-D-glucose. dTDP-glucose <=> dTDP-4-oxo-6-deoxy-D-glucose + H2O (R06513, EC 4.2.1.46). Catalysed by dTDP-glucose 4,6-dehydratase: HZS52_20555.
3. dTDP-4-oxo-6-deoxy-D-glucose <=> dTDP-4-dehydro-beta-L-rhamnose (R06514, EC 5.1.3.13). Catalysed by dTDP-4-dehydrorhamnose 3,5-epimerase: rfbC (HZS52_20535), rfbC (HZS52_21910).
4. dTDP-4-dehydro-beta-L-rhamnose => dTDP-L-rhamnose. dTDP-L-rhamnose + NADP+ <=> dTDP-4-dehydro-beta-L-rhamnose + NADPH + H+ (R02777, EC 1.1.1.133). Catalysed by dTDP-4-dehydrorhamnose reductase: HZS52_03660, rfbD (HZS52_20545).

UDP-MurNAc biosynthesis, anhMurNAc => UDP-MurNAc (module M00996, complete in this genome):
1. 1,6-Anhydro-N-acetyl-beta-muramate => N-Acetylmuramic acid 6-phosphate. ATP + 1,6-Anhydro-N-acetyl-beta-muramate + H2O <=> ADP + N-Acetylmuramic acid 6-phosphate (R12755, EC 2.7.1.170). Catalysed by anhydro-N-acetylmuramic acid kinase: HZS52_02330.
2. N-Acetylmuramic acid 6-phosphate => N-Acetylmuramate. N-Acetylmuramic acid 6-phosphate + H2O <=> N-Acetylmuramate + Orthophosphate (R11785, EC 3.1.3.105). Catalysed by N-acetyl-D-muramate 6-phosphate phosphatase: HZS52_16945.
3. N-Acetylmuramate => N-Acetylmuramic acid alpha-1-phosphate. N-Acetylmuramate + ATP <=> N-Acetylmuramic acid alpha-1-phosphate + ADP (R11024, EC 2.7.1.221). Catalysed by N-acetylmuramate 1-kinase: HZS52_11190.
4. N-Acetylmuramic acid alpha-1-phosphate => UDP-N-acetylmuramate. N-Acetylmuramic acid alpha-1-phosphate + UTP <=> UDP-N-acetylmuramate + Diphosphate (R11025, EC 2.7.7.99). Catalysed by N-acetyl-alpha-D-muramate 1-phosphate uridylyltransferase: HZS52_11185.

UDP-Glc biosynthesis, Glc => UDP-Glc (module M00549, complete in this genome):
1. alpha-D-Glucose => alpha-D-Glucose 6-phosphate. ATP + alpha-D-Glucose <=> ADP + alpha-D-Glucose 6-phosphate (R01786, EC 2.7.1.2). Catalysed by glucokinase: glk (HZS52_14670).
2. alpha-D-Glucose 6-phosphate => D-Glucose 1-phosphate. D-Glucose 1-phosphate <=> alpha-D-Glucose 6-phosphate (R00959, EC 5.4.2.2). Catalysed by phosphoglucomutase: HZS52_20400; phosphomannomutase / phosphoglucomutase: HZS52_01540.
3. D-Glucose 1-phosphate => UDP-glucose. UTP + D-Glucose 1-phosphate <=> Diphosphate + UDP-glucose (R00289, EC 2.7.7.9). Catalysed by UTP--glucose-1-phosphate uridylyltransferase: galU (HZS52_16935).

UDP-GlcA/GalA biosynthesis, UDP-Glc => UDP-GlcA => UDP-GalA (module M00999, complete in this genome):
1. UDP-glucose => UDP-glucuronate. UDP-glucose + H2O + 2 NAD+ <=> UDP-glucuronate + 2 NADH + 2 H+ (R00286, EC 1.1.1.22). Catalysed by UDPglucose 6-dehydrogenase: HZS52_09310, HZS52_16930, HZS52_18115, HZS52_20395.
2. UDP-glucuronate <=> UDP-D-galacturonate (R01385, EC 5.1.3.6). Catalysed by UDP-glucuronate 4-epimerase: HZS52_18120.

CMP-Pse5Ac7Ac biosynthesis, UDP-GlcNAc => CMP-Pse5Ac7Ac (module M01007, partly present):
1. UDP-N-acetyl-alpha-D-glucosamine => UDP-2-acetamido-2,6-dideoxy-beta-L-arabino-hexos-4-ulose. UDP-N-acetyl-alpha-D-glucosamine <=> UDP-2-acetamido-2,6-dideoxy-beta-L-arabino-hexos-4-ulose + H2O (R09697, EC 4.2.1.115). Catalysed by UDP-N-acetylglucosamine 4,6-dehydratase: pseB (HZS52_09335).
2. UDP-2-acetamido-2,6-dideoxy-beta-L-arabino-hexos-4-ulose => UDP-4-amino-4,6-dideoxy-N-acetyl-beta-L-altrosamine. Reaction R09825.
3. UDP-4-amino-4,6-dideoxy-N-acetyl-beta-L-altrosamine => UDP-2,4-bis(acetamido)-2,4,6-trideoxy-beta-L-altropyranose. Reaction R09842.
4. UDP-2,4-bis(acetamido)-2,4,6-trideoxy-beta-L-altropyranose => 2,4-Bis(acetamido)-2,4,6-trideoxy-beta-L-altropyranose. UDP-2,4-bis(acetamido)-2,4,6-trideoxy-beta-L-altropyranose + H2O <=> 2,4-Bis(acetamido)-2,4,6-trideoxy-beta-L-altropyranose + UDP (R09834, EC 3.6.1.57). Catalysed by UDP-2,4-diacetamido-2,4,6-trideoxy-beta-L-altropyranose hydrolase: pseG (HZS52_09360).
5. 2,4-Bis(acetamido)-2,4,6-trideoxy-beta-L-altropyranose => Pseudaminic acid. Reaction R09841.
6. Pseudaminic acid => CMP-pseudaminic acid. Pseudaminic acid + CTP <=> CMP-pseudaminic acid + Diphosphate (R09843, EC 2.7.7.81). Catalysed by pseudaminic acid cytidylyltransferase: pseF (HZS52_09350).

GDP-DDmanHep biosynthesis, sedoheptulose-7P => GDP-DDmanHep (module M01028, partly present):
1. Sedoheptulose 7-phosphate <=> D-glycero-alpha-D-manno-Heptose 7-phosphate (R09769, EC 5.3.1.28). Catalysed by D-sedoheptulose 7-phosphate isomerase: HZS52_19210.
2. D-glycero-alpha-D-manno-Heptose 7-phosphate => D-glycero-alpha-D-manno-Heptose 1,7-bisphosphate. Reaction R09770.
3. D-glycero-alpha-D-manno-Heptose 1,7-bisphosphate => D-glycero-alpha-D-manno-Heptose 1-phosphate. D-glycero-alpha-D-manno-Heptose 1,7-bisphosphate + H2O <=> D-glycero-alpha-D-manno-Heptose 1-phosphate + Orthophosphate (R09771, EC 3.1.3.83). Catalysed by D-glycero-D-manno-heptose 1,7-bisphosphate phosphatase: gmhB.
4. D-glycero-alpha-D-manno-Heptose 1-phosphate => GDP-D-glycero-alpha-D-manno-heptose. Reaction R09772.

Further reactions:
UDP-N-acetyl-alpha-D-glucosamine => UDP-2-acetamido-4-dehydro-2,6-dideoxyglucose. UDP-N-acetyl-alpha-D-glucosamine <=> UDP-2-acetamido-4-dehydro-2,6-dideoxyglucose + H2O (R10266, EC 4.2.1.135). Catalysed by UDP-N-acetylglucosamine 4,6-dehydratase: HZS52_18130.
D-Glucose 1-phosphate => CDP-glucose. CTP + D-Glucose 1-phosphate <=> Diphosphate + CDP-glucose (R00956, EC 2.7.7.33). Catalysed by glucose-1-phosphate cytidylyltransferase: rfbF (HZS52_21920).
CDP-4-dehydro-6-deoxy-D-glucose => CDP-4-dehydro-3,6-dideoxy-D-glucose. CDP-4-dehydro-3,6-dideoxy-D-glucose + NAD+ + H2O <=> CDP-4-dehydro-6-deoxy-D-glucose + NADH + H+ (R03391, EC 1.17.1.1). Catalysed by CDP-4-dehydro-6-deoxyglucose reductase, E3: HZS52_01335.
CDP-4-dehydro-6-deoxy-D-glucose => CDP-4-dehydro-3,6-dideoxy-D-glucose. CDP-4-dehydro-3,6-dideoxy-D-glucose + NADP+ + H2O <=> CDP-4-dehydro-6-deoxy-D-glucose + NADPH + H+ (R03392, EC 1.17.1.1). Catalysed by CDP-4-dehydro-6-deoxyglucose reductase, E3: HZS52_01335.
D-Mannose 6-phosphate <=> D-Mannose 1-phosphate (R01818, EC 5.4.2.8). Catalysed by phosphomannomutase: HZS52_21115; phosphomannomutase / phosphoglucomutase: HZS52_01540.
UDP-N-acetyl-D-galactosamine => UDP-N-acetyl-D-galactosaminuronic acid. UDP-N-acetyl-D-galactosamine + 2 NAD+ + H2O <=> UDP-N-acetyl-D-galactosaminuronic acid + 2 NADH + 2 H+ (R06894, EC 1.1.1.-). Catalysed by UDP-N-acetyl-D-glucosamine/UDP-N-acetyl-D-galactosamine dehydrogenase: tviB.
alpha-D-Glucose 6-phosphate <=> D-Fructose 6-phosphate (R13199, EC 5.3.1.9). Catalysed by glucose-6-phosphate isomerase: pgi (HZS52_14470), pgi (HZS52_19725).
N-Acetyl-D-glucosamine => N-Acetyl-alpha-D-glucosamine 1-phosphate. N-Acetyl-D-glucosamine + ATP <=> N-Acetyl-alpha-D-glucosamine 1-phosphate + ADP (R08968, EC 2.7.1.162, 2.7.1.-). Catalysed by N-acetylmuramate 1-kinase: HZS52_11190.
D-Fructose => D-Fructose 6-phosphate. ATP + D-Fructose <=> ADP + D-Fructose 6-phosphate (R00760, EC 2.7.1.4). Catalysed by fructokinase: HZS52_14660.

Modules complete in this genome:
CMP-KDO biosynthesis, ribulose-5P => CMP-KDO (M00063)
ADP-LDmanHep biosynthesis, sedoheptulose-7P => ADP-LDmanHep (M00064)
UDP-Glc biosynthesis, Glc => UDP-Glc (M00549)
dTDP-L-Rha biosynthesis, Glc-1P => dTDP-L-Rha (M00793)
UDP-GlcNAc biosynthesis, prokaryotes, Fru-6P => UDP-GlcNAc (M00909)
UDP-MurNAc biosynthesis, Fru-6P => UDP-MurNAc (M00995)
UDP-GlcA/GalA biosynthesis, UDP-Glc => UDP-GlcA => UDP-GalA (M00999)
UDP-ManNAc3NAcA biosynthesis, UDP-GlcNAc => UDP-ManNAc3NAcA (M01035)
UDP-MurNAc biosynthesis, anhMurNAc => UDP-MurNAc (M00996)
